One subsystem of AGORA2 Streptococcus agalactiae GB00002, a genome-scale metabolic model of Streptococcus agalactiae GB00002, version 2.01: 4 reactions and 8 genes.

reaction | equation | compartment | EC | gene rule | PMID
Adenine Phosphoribosyltransferase | Adenine + 5-Phospho-alpha-D-ribose 1-diphosphate -> AMP + Diphosphate | cytosol | 2.4.2.7, 2.4.2.8 | SAG0300_RS119185 or QOR44_RS06015 [WP_000365343.1] | -
Guanine Phosphoribosyltransferase | Guanine + 5-Phospho-alpha-D-ribose 1-diphosphate -> GMP + Diphosphate | cytosol | 2.4.2.22, 2.4.2.7, 2.4.2.8 | SAG0300_RS117105 or hpt [WP_000892188.1] | -
Hypoxanthine Phosphoribosyltransferase (Hypoxanthine) | Hypoxanthine + 5-Phospho-alpha-D-ribose 1-diphosphate -> IMP + Diphosphate | cytosol | 2.4.2.8 | hpt [WP_000892188.1] or SAG0300_RS117105 | -
uracil phosphoribosyltransferase | 5-Phospho-alpha-D-ribose 1-diphosphate + uracil -> Diphosphate + UMP | cytosol | 2.4.2.9 | SAG0300_RS116225 and (SAG0300_RS110855 or WP_000155910.1 or SAG0300_RS116225 or upp [WP_000514490.1]) | -

Genes: SAG0300_RS119185, QOR44_RS06015, SAG0300_RS117105, hpt, SAG0300_RS116225, SAG0300_RS110855, WP_000155910.1, upp

Subsystem: Nucleotide salvage pathway